EMBL GEMs Paenibacillus alvei DSM 29: Butanoate metabolism
Organism: Paenibacillus alvei DSM 29
4 reactions and 4 genes.
The model file names no subsystems; reactions are grouped by the subsystem or pathway that their identifiers have in BiGG, VMH, KEGG or MetaCyc, so a group may be only a fragment of its pathway.

1. R R  butanediol dehydrogenase, EC 1.1.1.4
   NAD+ + R R 2 3 Butanediol ⇌ H+ + NADH + R Acetoin  (cytosol)
   Genes: OB446_RS36765 [WP_005544204_1] or OB446_RS59795 [WP_005547401_1]

2. Acetoin dehydrogenase, EC 1.1.1.303
   NAD+ + R Acetoin → H+ + NADH + Diacetyl  (cytosol)
   Genes: OB446_RS50235 [WP_005549141_1]

3. Acetoin dehydrogenase
   NADP+ + R Acetoin → H+ + NADPH + Diacetyl  (cytosol)
   Genes: OB446_RS50235 [WP_005549141_1]

4. HCO3 equilibration reaction, EC 4.2.1.1
   CO2 + H2O ⇌ H+ + Bicarbonate  (cytosol)
   Genes: OB446_RS47385 [WP_005549831_1] (can also be spontaneous)

Genes: OB446_RS50235, OB446_RS36765, OB446_RS59795, OB446_RS47385